Model Exported from COBRA Toolbox (emilpaulitz/PCM): MetaCyc:phylloquinol biosynthesis
Organism: an organism or community that the file does not name
5 reactions and 2 genes.

1. phytyl-diphosphate:2-carboxy-1,4-naphthoquinone phytyltransferase
   [PR010401] Phytyl_diphosphate + 2-Carboxy-1,4-naphthoquinone → Diphosphate, Pyrophosphate + 2-Phytyl-1,4-naphthoquinone + CO2, carbon dioxide  (chloroplast)
   Note: Evidence and GPR from Uniprot or BRENDA

2. NADPH:demethylphylloquinone oxidoreductase
   NADPH + H+, proton + 2-Phytyl-1,4-naphthoquinone → NADP+ + Demethylphylloquinol  (chloroplast)
   Genes: ATSus_1_5G17410

3. S-adenosyl-L-methionine:2-phytyl-1,4-naphthoquinol C-methyltransferase
   Demethylphylloquinol + S-Adenosylmethionine → H+, proton + Phylloquinol + Adenosylhomocysteine  (chloroplast)
   Genes: ATSus_1_1G31740

4. S-adenosyl-L-methionine:2-phytyl-1,4-naphthoquinol C-methyltransferase (reversible)
   H+, proton + Phylloquinol + Adenosylhomocysteine → Demethylphylloquinol + S-Adenosylmethionine  (chloroplast)
   Genes: ATSus_1_1G31740

5. NADPH:demethylphylloquinone oxidoreductase (reversible)
   NADP+ + Demethylphylloquinol → NADPH + H+, proton + 2-Phytyl-1,4-naphthoquinone  (chloroplast)
   Genes: ATSus_1_5G17410